Morganella_morganii_subsp_morganii_KT (opencobra/cobratoolbox): Transport, extracellular (part 2 of 2)
Organism: Morganella morganii
190 reactions and 168 genes.

- H2O [extracellular space] <-> H2O [cytosol]. H2O transport via diffusion, encoded by unknown gene.
- Hydrogen sulfide [extracellular space] <-> Hydrogen sulfide [cytosol]. h2s transport (diffusion), no gene assigned.
- H+ [extracellular space] + Hexadecanoate (n-C16:0) [extracellular space] -> H+ [cytosol] + Hexadecanoate (n-C16:0) [cytosol]. Hexadecanoate transport via proton symport, encoded by g.24411.CDS.401.
- H2O [cytosol] + ATP [cytosol] + Protoheme [extracellular space] -> H+ [cytosol] + phosphate [cytosol] + ADP [cytosol] + Protoheme [cytosol]. Heme transport via ABC system (EC 3.6.3.41), no gene assigned.
- H2O [cytosol] + ATP [cytosol] + Hg2+ [cytosol] -> H+ [cytosol] + phosphate [cytosol] + ADP [cytosol] + Hg2+ [extracellular space]. Mercury (Hg+2) ABC transporter, encoded by g.24411.CDS.1346 or g.24411.CDS.2225.
- H+ [cytosol] + histamium [cytosol] -> H+ [extracellular space] + histamium [extracellular space]. Histamine transport out via proton symport, no gene assigned.
- H+ [extracellular space] + L-histidine [extracellular space] <-> H+ [cytosol] + L-histidine [cytosol]. L-histidine reversible transport via proton symport, no gene assigned.
- Hypoxanthine [extracellular space] -> Hypoxanthine [cytosol]. Hypoxanthine transport irreversible, encoded by g.24411.CDS.1826 or g.24411.CDS.2576.
- H2O [cytosol] + ATP [cytosol] + L-isoleucine [extracellular space] -> H+ [cytosol] + phosphate [cytosol] + ADP [cytosol] + L-isoleucine [cytosol]. L-isoleucine transport via ABC system, encoded by g.24411.CDS.1467 or g.24411.CDS.1493 or g.24411.CDS.1629 or g.24411.CDS.1369.
- H+ [extracellular space] + L-isoleucine [extracellular space] <-> H+ [cytosol] + L-isoleucine [cytosol]. L-isoleucine reversible transport via proton symport, encoded by g.24411.CDS.974 or g.24411.CDS.1311.
- H+ [extracellular space] + Indole [extracellular space] <-> H+ [cytosol] + Indole [cytosol]. Indole transport via proton symport, reversible, no gene assigned.
- H+ [extracellular space] + Inosine [extracellular space] <-> H+ [cytosol] + Inosine [cytosol]. inosine transport in via proton symport, reversible, encoded by g.24411.CDS.3296 or g.24411.CDS.2759.
- H2O [cytosol] + ATP [cytosol] + L-leucine [extracellular space] -> H+ [cytosol] + phosphate [cytosol] + ADP [cytosol] + L-leucine [cytosol]. L-leucine transport via ABC system, encoded by g.24411.CDS.1467 or g.24411.CDS.1493 or g.24411.CDS.1629 or g.24411.CDS.1369 or g.24411.CDS.1719.
- H+ [extracellular space] + L-leucine [extracellular space] <-> H+ [cytosol] + L-leucine [cytosol]. L-leucine reversible transport via proton symport, encoded by g.24411.CDS.974 or g.24411.CDS.1311.
- H+ [extracellular space] + (S)-lactate [extracellular space] <-> H+ [cytosol] + (S)-lactate [cytosol]. L-lactate reversible transport via proton symport, encoded by g.24411.CDS.1081.
- (S)-malate(2-) [extracellular space] + Sodium [extracellular space] <-> (S)-malate(2-) [cytosol] + Sodium [cytosol]. na1[c]/malate symporter, encoded by g.24411.CDS.1238.
- Phosphoenolpyruvate [cytosol] + Maltose [extracellular space] -> pyruvate [cytosol] + Maltose 6-phosphate [cytosol]. maltose transport via PEP:Pyr PTS, encoded by (g.24411.CDS.2416 or g.24411.CDS.684 or g.24411.CDS.2542) and g.24411.CDS.3659 and g.24411.CDS.3568 and (g.24411.CDS.2416 or g.24411.CDS.684 or g.24411.CDS.2542).
- H+ [extracellular space] + (S)-malate(2-) [extracellular space] -> H+ [cytosol] + (S)-malate(2-) [cytosol]. L malate transport in via proton symport, encoded by g.24411.CDS.1238.
- Phosphoenolpyruvate [cytosol] + D-Mannose [extracellular space] -> pyruvate [cytosol] + D-Mannose 6-phosphate [cytosol]. D-mannose transport via PEP:Pyr PTS, encoded by g.24411.CDS.2754 or (g.24411.CDS.3568 and g.24411.CDS.2154 and g.24411.CDS.2009 and g.24411.CDS.3659 and g.24411.CDS.2009).
- H2O [cytosol] + ATP [cytosol] + L-methionyl-L-alanine [extracellular space] -> H+ [cytosol] + phosphate [cytosol] + ADP [cytosol] + L-methionyl-L-alanine [cytosol]. L-methionyl-L-alanine transport via ABC system, encoded by g.24411.CDS.3132 or g.24411.CDS.3331 or g.24411.CDS.3482 or (g.24411.CDS.3666 or g.24411.CDS.1513) or (g.24411.CDS.3375 or g.24411.CDS.3075).
- H2O [cytosol] + ATP [cytosol] + D-Methionine [extracellular space] -> H+ [cytosol] + phosphate [cytosol] + ADP [cytosol] + D-Methionine [cytosol]. D-methionine transport via ABC system, encoded by unknown gene and g.24411.CDS.2439 and (g.24411.CDS.827 or g.24411.CDS.441 or g.24411.CDS.2218).
- H2O [cytosol] + ATP [cytosol] + L-Methionine Sulfoxide [extracellular space] -> H+ [cytosol] + phosphate [cytosol] + ADP [cytosol] + L-Methionine Sulfoxide [cytosol]. L-methionine S-oxide transport via ABC system, encoded by unknown gene and g.24411.CDS.2439 and (g.24411.CDS.827 or g.24411.CDS.441 or g.24411.CDS.2218).
- Reduced thioredoxin + L-Methionine Sulfoxide <-> H2O + Oxidized thioredoxin + L-methionine in the cytosol. L-methionine-S-oxide reductase, reversible, encoded by g.24411.CDS.446.
- H2O [cytosol] + ATP [cytosol] + L-methionine-R-sulfoxide [extracellular space] -> H+ [cytosol] + phosphate [cytosol] + ADP [cytosol] + L-methionine-R-sulfoxide [cytosol]. L-methionine R-oxide transport via ABC system, encoded by unknown gene and (g.24411.CDS.827 or g.24411.CDS.2218 or g.24411.CDS.441) and g.24411.CDS.2439.
- H2O [cytosol] + ATP [cytosol] + L-methionine [extracellular space] -> H+ [cytosol] + phosphate [cytosol] + ADP [cytosol] + L-methionine [cytosol]. L-methionine transport via ABC system, encoded by unknown gene and (g.24411.CDS.441 or g.24411.CDS.2218 or g.24411.CDS.827) and g.24411.CDS.2439.
- Phosphoenolpyruvate [cytosol] + D-Mannitol [extracellular space] -> pyruvate [cytosol] + D-Mannitol 1-phosphate [cytosol]. mannitol transport via PEP:Pyr PTS, encoded by g.24411.CDS.3568 and unknown gene and g.24411.CDS.3659 and unknown genes.
- H2O [cytosol] + ATP [cytosol] + Mn2+ [extracellular space] -> H+ [cytosol] + phosphate [cytosol] + ADP [cytosol] + Mn2+ [cytosol]. manganese transport via ABC system (EC 3.6.3.35), encoded by g.24411.CDS.84 and g.24411.CDS.792 and g.24411.CDS.13 and g.24411.CDS.363.
- H+ [extracellular space] + Mn2+ [extracellular space] -> H+ [cytosol] + Mn2+ [cytosol]. manganese transport in via proton symport, encoded by g.24411.CDS.1829.
- H+ [cytosol] + Nicotinate [cytosol] <-> H+ [extracellular space] + Nicotinate [extracellular space]. Nicotinic acid transport by proton symport reversible, no gene assigned.
- H+ [extracellular space] + Sodium [cytosol] -> H+ [cytosol] + Sodium [extracellular space]. sodium transport out via proton antiport, encoded by g.24411.CDS.2275 or g.24411.CDS.964 or (g.24411.CDS.964 and unknown gene).
- Ammonium [extracellular space] <-> Ammonium [cytosol]. NH4tb, encoded by g.24411.CDS.1573.
- NMN [extracellular space] -> NMN [cytosol]. NMN permease, encoded by g.24411.CDS.415.
- H+ [extracellular space] + Nitrite [extracellular space] <-> H+ [cytosol] + Nitrite [cytosol]. nitrite transport in via proton symport, reversible, encoded by g.24411.CDS.1031 or g.24411.CDS.561.
- H+ [extracellular space] + Nitrate [extracellular space] -> H+ [cytosol] + Nitrate [cytosol]. nitrate transport in via proton symport, encoded by g.24411.CDS.1031 or g.24411.CDS.561.
- O2 [extracellular space] <-> O2 [cytosol]. o2 transport (diffusion), encoded by unknown gene.
- H+ [extracellular space] + octadecanoate (n-C18:0) [extracellular space] -> H+ [cytosol] + octadecanoate (n-C18:0) [cytosol]. Octadecanoate transport via proton symport, encoded by g.24411.CDS.401.
- H2O [cytosol] + ATP [cytosol] + Lead [cytosol] -> H+ [cytosol] + phosphate [cytosol] + ADP [cytosol] + Lead [extracellular space]. Lead (Pb+2) ABC transporter, encoded by g.24411.CDS.1346 or g.24411.CDS.2225.
- H+ [extracellular space] + L-phenylalanine [extracellular space] <-> H+ [cytosol] + L-phenylalanine [cytosol]. L-phenylalanine reversible transport via proton symport, encoded by g.24411.CDS.282 and unknown gene.
- H2O [cytosol] + ATP [cytosol] + phosphate [extracellular space] -> H+ [cytosol] + 2 phosphate [cytosol] + ADP [cytosol]. phosphate transport via ABC system (EC 3.6.3.27), encoded by g.24411.CDS.2962 and g.24411.CDS.2848 and g.24411.CDS.2630 and g.24411.CDS.2231.
- H+ [extracellular space] + phosphate [extracellular space] <-> H+ [cytosol] + phosphate [cytosol]. PIt6b, encoded by g.24411.CDS.3137.
- 3 Sodium [extracellular space] + phosphate [extracellular space] -> phosphate [cytosol] + 3 Sodium [cytosol]. PIt7ir, encoded by g.24411.CDS.2295.
- H+ [cytosol] + Diphosphate [cytosol] -> H+ [extracellular space] + Diphosphate [extracellular space]. Diphosphate export via proton symport, encoded by g.24411.CDS.3137.
- H+ [extracellular space] + Phenylpropanoate [extracellular space] <-> H+ [cytosol] + Phenylpropanoate [cytosol]. 3-phenylpropionate transport via proton symport, reversible, encoded by g.24411.CDS.1840.
- L-proline [extracellular space] <-> L-proline [cytosol]. transport of proline via PAT4, encoded by g.24411.CDS.2842 or g.24411.CDS.381 or g.24411.CDS.1289 or g.24411.CDS.2970.
- H2O [cytosol] + ATP [cytosol] + L-proline [extracellular space] -> H+ [cytosol] + phosphate [cytosol] + ADP [cytosol] + L-proline [cytosol]. L-proline transport via ABC system, encoded by g.24411.CDS.497 or g.24411.CDS.249.
- H+ [extracellular space] + L-proline [extracellular space] -> H+ [cytosol] + L-proline [cytosol]. L proline transport in via proton symport, encoded by g.24411.CDS.2842 or g.24411.CDS.381 or g.24411.CDS.1289 or g.24411.CDS.2970.
- Sodium [extracellular space] + L-proline [extracellular space] -> L-proline [cytosol] + Sodium [cytosol]. Na+/Proline-L symporter, encoded by g.24411.CDS.1921.
- H2O [cytosol] + ATP [cytosol] + Putrescine [extracellular space] -> H+ [cytosol] + phosphate [cytosol] + ADP [cytosol] + Putrescine [cytosol]. Putrescine-ABC transport (EC 3.6.3.31), encoded by (g.24411.CDS.172 or g.24411.CDS.3617) and unknown gene and g.24411.CDS.982 and g.24411.CDS.177 and unknown gene and g.24411.CDS.274 and unknown gene.
- H+ [extracellular space] + Putrescine [extracellular space] -> H+ [cytosol] + Putrescine [cytosol]. putrescine transport in via proton symport, encoded by g.24411.CDS.3286.
- H2O [cytosol] + ATP [cytosol] + Pyridoxamine [extracellular space] -> H+ [cytosol] + phosphate [cytosol] + ADP [cytosol] + Pyridoxamine [cytosol]. Pyridoxamine transport via ECF transporter, no gene assigned.
- H2O [cytosol] + ATP [cytosol] + Pyridoxine [extracellular space] -> H+ [cytosol] + phosphate [cytosol] + ADP [cytosol] + Pyridoxine [cytosol]. Pyridoxine transport via ECF transporter, no gene assigned.
- H2O [cytosol] + ATP [cytosol] + Pyridoxal [extracellular space] -> H+ [cytosol] + phosphate [cytosol] + ADP [cytosol] + Pyridoxal [cytosol]. Pyridoxal transport via ECF transporter, no gene assigned.
- Phosphoenolpyruvate [cytosol] + Salicin [extracellular space] -> pyruvate [cytosol] + Salicin 6-phosphate [cytosol]. salicin transport via PEP:Pyr PTS, encoded by g.24411.CDS.3568 and unknown genes and g.24411.CDS.3659 and unknown gene.
- Phosphoenolpyruvate [cytosol] + D-glucitol [extracellular space] -> pyruvate [cytosol] + D-Sorbitol 6-phosphate [cytosol]. D sorbitol transport via PEPPyr PTS, encoded by g.24411.CDS.3568 and unknown genes and g.24411.CDS.3659.
- H+ [extracellular space] + L-serine [extracellular space] <-> H+ [cytosol] + L-serine [cytosol]. L-serine reversible transport via proton symport, encoded by g.24411.CDS.1542 or (g.24411.CDS.370 or g.24411.CDS.2222 or g.24411.CDS.828 or g.24411.CDS.2495 or g.24411.CDS.570).
- H2O [cytosol] + ATP [cytosol] + Siroheme [extracellular space] -> H+ [cytosol] + phosphate [cytosol] + ADP [cytosol] + Siroheme [cytosol]. Siroheme transport via ABC system, no gene assigned.
- H2O [cytosol] + ATP [cytosol] + Spermidine [extracellular space] -> H+ [cytosol] + phosphate [cytosol] + ADP [cytosol] + Spermidine [cytosol]. spermidine transport via ABC system (EC 3.6.3.31), encoded by (g.24411.CDS.3617 or g.24411.CDS.172) and unknown gene and g.24411.CDS.982 and g.24411.CDS.177 and unknown gene and g.24411.CDS.274 and unknown gene.
- H+ [cytosol] + serotonin(1+) [cytosol] -> H+ [extracellular space] + serotonin(1+) [extracellular space]. Dopamine transport out via proton symport, no gene assigned.
- 3 H+ [extracellular space] + Succinate [extracellular space] -> 3 H+ [cytosol] + Succinate [cytosol]. Succintate transport via proton symport (3 H), encoded by g.24411.CDS.859 and g.24411.CDS.1495.
- H+ [extracellular space] + Succinate [extracellular space] <-> H+ [cytosol] + Succinate [cytosol]. succinate transport via proton symport, encoded by g.24411.CDS.2075 or g.24411.CDS.568.
- Phosphoenolpyruvate [cytosol] + Sucrose [extracellular space] -> pyruvate [cytosol] + Sucrose 6-phosphate [cytosol]. sucrose transport via PEP:Pyr PTS, encoded by g.24411.CDS.3659 and g.24411.CDS.3568 and unknown genes.
- H2O [cytosol] + ATP [cytosol] + sulfate [extracellular space] -> H+ [cytosol] + phosphate [cytosol] + ADP [cytosol] + sulfate [cytosol]. sulfate transport via ABC system (EC 3.6.3.25), encoded by g.24411.CDS.3045 or (g.24411.CDS.1039 and (g.24411.CDS.1378 or g.24411.CDS.3668) and g.24411.CDS.1294 and g.24411.CDS.1761).
- H2O [cytosol] + ATP [cytosol] + Taurine [extracellular space] -> H+ [cytosol] + phosphate [cytosol] + ADP [cytosol] + Taurine [cytosol]. taurine transport via ABC system (EC 3.6.3.36), encoded by g.24411.CDS.1412 or g.24411.CDS.1034 or g.24411.CDS.1741.
- H+ [extracellular space] + Thymidine [extracellular space] <-> H+ [cytosol] + Thymidine [cytosol]. thymidine transport in via proton symport reversible, encoded by g.24411.CDS.3296 or g.24411.CDS.2759.
- H2O [cytosol] + ATP [cytosol] + Thiamin [extracellular space] -> H+ [cytosol] + phosphate [cytosol] + ADP [cytosol] + Thiamin [cytosol]. thiamine transport via ABC system, encoded by g.24411.CDS.2530 and g.24411.CDS.2935 and (g.24411.CDS.2817 or g.24411.CDS.3546).
- H+ [cytosol] + Thiamin [extracellular space] <-> H+ [extracellular space] + Thiamin [cytosol]. Thiamine transport in via proton  antiport, encoded by g.24411.CDS.3640 or g.24411.CDS.954.
- H+ [extracellular space] + L-threonine [extracellular space] <-> H+ [cytosol] + L-threonine [cytosol]. L-threonine reversible transport via proton symport, encoded by g.24411.CDS.3094.
- Phosphoenolpyruvate [cytosol] + Trehalose [extracellular space] -> pyruvate [cytosol] + alpha,alpha-Trehalose 6-phosphate [cytosol]. trehalose transport via PEP:Pyr PTS (EC 2.7.1.69), encoded by g.24411.CDS.3659 and g.24411.CDS.3568 and unknown genes.
- H+ [extracellular space] + L-tryptophan [extracellular space] <-> H+ [cytosol] + L-tryptophan [cytosol]. L-tryptophan reversible transport via proton symport, encoded by (g.24411.CDS.1916 or g.24411.CDS.3525 or g.24411.CDS.2528) or g.24411.CDS.282.
- H+ [cytosol] + tryptaminium [cytosol] -> H+ [extracellular space] + tryptaminium [extracellular space]. Tryptamine transport out via proton symport, no gene assigned.
- H2O [cytosol] + ATP [cytosol] + thiosulfate(2-) [extracellular space] -> H+ [cytosol] + phosphate [cytosol] + ADP [cytosol] + thiosulfate(2-) [cytosol]. thiosulfate transport via ABC system (EC 3.6.3.25), encoded by g.24411.CDS.1294 or g.24411.CDS.1761.
- H+ [extracellular space] + tetradecanoate (n-C14:0) [extracellular space] -> H+ [cytosol] + tetradecanoate (n-C14:0) [cytosol]. Tetradecanoate transport via proton symport, encoded by g.24411.CDS.401.
- H+ [extracellular space] + tyraminium [extracellular space] <-> H+ [cytosol] + tyraminium [cytosol]. Tyramine transport in via proton symport reversible, no gene assigned.
- H+ [extracellular space] + L-tyrosine [extracellular space] <-> H+ [cytosol] + L-tyrosine [cytosol]. L-tyrosine reversible transport via proton symport, encoded by g.24411.CDS.282 or g.24411.CDS.1760.
- H+ [extracellular space] + uracil [extracellular space] -> H+ [cytosol] + uracil [cytosol]. uracil transport in via proton symport, encoded by (g.24411.CDS.3640 or g.24411.CDS.954) or g.24411.CDS.164.
- Urea [extracellular space] <-> Urea [cytosol]. Urea transport via facilitate diffusion, encoded by g.24411.CDS.2580.
- H+ [extracellular space] + Uridine [extracellular space] <-> H+ [cytosol] + Uridine [cytosol]. uridine transport in via proton symport reversible, encoded by g.24411.CDS.2759 or g.24411.CDS.3296.
- H2O [cytosol] + ATP [cytosol] + L-valine [extracellular space] -> H+ [cytosol] + phosphate [cytosol] + ADP [cytosol] + L-valine [cytosol]. L-valine transport via ABC system, encoded by g.24411.CDS.1467 or g.24411.CDS.1493 or g.24411.CDS.1629 or g.24411.CDS.1369.
- H+ [extracellular space] + L-valine [extracellular space] <-> H+ [cytosol] + L-valine [cytosol]. L-valine reversible transport via proton symport, encoded by g.24411.CDS.1311 or g.24411.CDS.974.
- H+ [extracellular space] + Xanthine [extracellular space] -> H+ [cytosol] + Xanthine [cytosol]. xanthine transport in via proton symport, encoded by g.24411.CDS.1010 or g.24411.CDS.3056.
- H+ [extracellular space] + xanthosine [extracellular space] <-> H+ [cytosol] + xanthosine [cytosol]. Xanthosine transport via proton symport (periplasm), encoded by g.24411.CDS.1166.
- H2O [cytosol] + ATP [cytosol] + Zinc [extracellular space] -> H+ [cytosol] + phosphate [cytosol] + ADP [cytosol] + Zinc [cytosol]. zinc transport via ABC system (EC 3.6.3.5), encoded by g.24411.CDS.2209 and g.24411.CDS.2908 and g.24411.CDS.2109.
- L-glutamate(1-) [extracellular space] + Sodium [extracellular space] -> L-glutamate(1-) [cytosol] + Sodium [cytosol]. Major Facilitator(MFS) TCDB:2.A.18.6.3, encoded by g.24411.CDS.1170 or g.24411.CDS.3393.
- Chloride [extracellular space] <-> Chloride [cytosol]. Major Facilitator(MFS) TCDB:2.A.1.14.6, encoded by unknown gene.
- Co2+ [cytosol] <-> Co2+ [extracellular space]. cobalt transport in/out via permease (no H+), encoded by g.24411.CDS.117.
- H2O [cytosol] + ATP [cytosol] + Co2+ [extracellular space] -> H+ [cytosol] + phosphate [cytosol] + ADP [cytosol] + Co2+ [cytosol]. Cobalt transport via ABC system, no gene assigned.
- H2O [cytosol] + ATP [cytosol] + Cu2+ [extracellular space] -> H+ [cytosol] + phosphate [cytosol] + ADP [cytosol] + Cu2+ [cytosol]. Copper transport via ABC system (EC 3.6.3.4), encoded by g.24411.CDS.2225 or g.24411.CDS.1346.
- H2O [cytosol] + ATP [cytosol] + Cu2+ [cytosol] -> H+ [cytosol] + phosphate [cytosol] + ADP [cytosol] + Cu2+ [extracellular space]. Copper export via ATPase (EC 3.6.3, 3.6.3.4), encoded by g.24411.CDS.2225 or g.24411.CDS.1346.
- H2O [cytosol] + ATP [cytosol] + potassium [extracellular space] -> H+ [extracellular space] + phosphate [cytosol] + ADP [cytosol] + potassium [cytosol]. H+/K+ gastric/non-gastric P-ATPase and ABC ATPase (EC 3.6.3.10, 3.6.3.12), encoded by g.24411.CDS.1986 or g.24411.CDS.1923 or g.24411.CDS.1868.
- potassium [extracellular space] <-> potassium [cytosol]. potassium transport via uniport reversible (facilitated diffusion), encoded by g.24411.CDS.1898 or g.24411.CDS.810.
- H+ [extracellular space] + potassium [cytosol] -> H+ [cytosol] + potassium [extracellular space]. potassium proton antiporter irreversible, encoded by g.24411.CDS.2929 or g.24411.CDS.3585 or g.24411.CDS.3590.
- H+ [extracellular space] + L-lysinium(1+) [extracellular space] <-> H+ [cytosol] + L-lysinium(1+) [cytosol]. L-lysine reversible transport via proton symport, encoded by g.24411.CDS.2310.
- H+ [extracellular space] + L-lysinium(1+) [cytosol] -> H+ [cytosol] + L-lysinium(1+) [extracellular space]. L-lysine transport out via proton antiport (cytoplasm to extracellular), encoded by g.24411.CDS.594 or g.24411.CDS.1086 or g.24411.CDS.1324.
- H2O [cytosol] + ATP [cytosol] + magnesium [extracellular space] -> H+ [cytosol] + phosphate [cytosol] + ADP [cytosol] + magnesium [cytosol]. magnesium transport via ABC system (EC 3.6.3.2), encoded by unknown gene.
- magnesium [cytosol] <-> magnesium [extracellular space]. magnesium transport in/out via permease (no H+), encoded by g.24411.CDS.927 or g.24411.CDS.117.
- propionate [cytosol] -> propionate [extracellular space]. propionate transporter, irreversible, no gene assigned.
- H+ [extracellular space] + propionate [extracellular space] -> H+ [cytosol] + propionate [cytosol]. propionate transport in via proton symport irreversible, no gene assigned.
- H2O [cytosol] + ATP [cytosol] + D-ribose [cytosol] -> H+ [cytosol] + phosphate [cytosol] + ADP [cytosol] + D-ribose [extracellular space]. D-ribose transport out via ABC system, encoded by g.24411.CDS.1200 and (g.24411.CDS.1567 or g.24411.CDS.2639) and g.24411.CDS.1744 and (g.24411.CDS.1771 or g.24411.CDS.2010 or g.24411.CDS.2028).
- H2O [cytosol] + ATP [cytosol] + D-ribose [extracellular space] -> H+ [cytosol] + phosphate [cytosol] + ADP [cytosol] + D-ribose [cytosol]. D-ribose transport via ABC system (EC 3.6.3.17), encoded by g.24411.CDS.1200 and (g.24411.CDS.1567 or g.24411.CDS.2639) and (g.24411.CDS.2010 or g.24411.CDS.1771 or g.24411.CDS.2028) and g.24411.CDS.1744.